1-Acyl-sn-glycero-3-phosphoglycerol (N-C16:1) metabolism (SMP0701141)

Organism: [Bacteroides] pectinophilus ATCC 43243
Category: Metabolite Pathway / Metabolic
Propagated by homology from SMP0653504

Description
The metabolism of 1-Acyl-sn-glycero-3-phosphoethanolamine compounds represents a tightly coordinated sequence of biosynthetic and degradative processes that connect lipid metabolism with central carbon pathways such as glycolysis. The pathway typically begins with the formation of glycerol 3-phosphate, generated through the NADPH-dependent reduction of dihydroxyacetone phosphate (DHAP) by glycerol-3-phosphate dehydrogenase, linking the lipid pathway to glycolytic intermediates. This glycerol 3-phosphate then serves as a foundational scaffold for phospholipid biosynthesis. In the first acylation step, glycerol-3-phosphate acyltransferase transfers an acyl group from a corresponding acyl-CoA (such as lauroyl-, myristoyl-, or palmitoyl-CoA) to the sn-1 position, producing a lysophosphatidic acid (LysoPA) species. A second acyl chain, typically unsaturated, is added at the sn-2 position by 1-acylglycerol-3-phosphate O-acyltransferase, forming a fully acylated phosphatidic acid (PA). This PA is then activated by CDP-diglyceride synthetase using cytidine triphosphate (CTP) to yield CDP-diacylglycerol (CDP-DG), a key intermediate in the biosynthesis of phospholipids. Through the action of phosphatidylserine synthase, L-serine is incorporated to form phosphatidylserine (PS), which is subsequently decarboxylated by phosphatidylserine decarboxylase to produce phosphatidylethanolamine (PE). This PE can then undergo N-acylation of its ethanolamine headgroup, catalyzed by phospholipase A1, which transfers an additional acyl group (often saturated) from an acyl-CoA to form 1-Acyl-sn-glycero-3-phosphoethanolamine (N-acyl-PE). At this point, the N-acyl-PE molecule may function as a membrane-associated signaling or structural lipid. However, it can also be routed back into central metabolism. Glycerophosphoryl diester phosphodiesterase hydrolyzes the compound to yield 1-acyl-sn-glycerol 3-phosphate, ethanolamine, and a proton. The liberated ethanolamine is further catabolized by ethanolamine ammonia-lyase, which converts it into acetaldehyde and ammonia. Acetaldehyde is then oxidized by acetaldehyde dehydrogenase in the presence of NAD⁺ and Coenzyme A to form acetyl-CoA, a core metabolic intermediate that feeds directly into the TCA cycle or glycolysis via the acetyl-CoA.